Selenocompound metabolism in Methanosarcina barkeri (strain Fusaro / DSM 804)
Subsystem of Path2Models BMID000000141200, a genome-scale metabolic model of Methanosarcina barkeri (strain Fusaro / DSM 804). It holds 5 reactions and 5 genes.
The model assigns no subsystems; reactions are grouped by the KEGG pathway of their KEGG reaction, so a group may be only a fragment of its pathway. Arrows are two-way because the pipeline did not curate directions.

reaction | equation | compartment | EC | gene rule | PMID
Hydrogen selenide:NADP+ oxidoreductase | 2 H(+) + 3 H2O + 3 NADP(+) + hydrogen selenide <-> 5 H(+) + selenous acid + 3 NADPH | intracellular | 1.8.1.2, 1.8.1.9 | Mbar_A2898 | -
Selenomethionine methanethiol-lyase (deaminating) | NH4(+) + 2-oxobutanoate + methylselenol <-> L-selenomethionine + H2O | intracellular | 4.4.1.1, 4.4.1.11 | Mbar_A3023 | -
Selenomethionine:tRNAMet ligase (AMP-forming) | diphosphate(3-) + AMP + Sem-tRNA(Met) <-> L-selenomethionine + ATP + tRNA(Met) | intracellular | 6.1.1.10 | Mbar_A0543 | -
5-methyltetrahydropteroyltri-L-glutamate:L-selenohomocysteine Se-methyltransferase | 5 H(+) + L-selenomethionine + tetrahydropteroyltri-L-glutamate(4-) <-> 5 H(+) + selenohomocysteine + 5-methyltetrahydropteroyltri-L-glutamate(4-) | intracellular | 2.1.1.13, 2.1.1.14 | Mbar_A1022 or Mbar_A1023 | -
methaneselenol:NADP+ oxidoreductase | 2 H2O + 2 NADP(+) + methylselenol <-> 2 H(+) + Methylselenic acid + 2 NADPH | intracellular | 1.8.1.9 | Mbar_A2898 | -

Genes: Mbar_A2898, Mbar_A3023, Mbar_A0543, Mbar_A1022, Mbar_A1023